2702.528 (emmamglass/bacterialvaginosis_interactions): Alanine, aspartate and glutamate metabolism
Organism: Gardnerella vaginalis
13 reactions and 16 genes.
The model file names no subsystems; reactions are grouped by the subsystem or pathway that their identifiers have in BiGG, VMH, KEGG or MetaCyc, so a group may be only a fragment of its pathway.
Gene identifiers with a prefix, such as lre:Lreu_0199, appear to be sequence matches in KEGG and can belong to other species.

1. Gaba Transaminase, EC 2.6.1.19
   GABA + 2-Oxoglutarate ⇌ L-Glutamate + 4-Oxobutanoate  (cytosol)
   Genes: lre:Lreu_0199

2. 2-oxoglutarate-glutamate aminotransferase, EC 2.6.1.1
   2-Oxoglutarate + L-Aspartate ⇌ Oxaloacetate + L-Glutamate  (cytosol)
   Genes: barb:AOA66_0838

3. Glucosamine--Fructose-6-Phosphate Aminotransferase (Isomerizing), EC 2.6.1.16
   L-Glutamine + D-fructose-6-phosphate ⇌ D-Glucosamine phosphate + L-Glutamate  (cytosol)
   Genes: lor:AYI71_15200

4. Glutamate-Ammonia Ligase, EC 6.3.1.2
   ATP + NH3 + L-Glutamate → ADP + Phosphate + L-Glutamine + H+  (cytosol)
   Genes: lre:Lreu_1202

5. GLUN, EC 3.5.1.2, 3.5.1.38, 6.3.5.4
   H2O + L-Glutamine → NH3 + L-Glutamate  (cytosol)
   Genes: haxi:HAALTHF_04080n or lrt:LRI_1037 or lrt:LRI_1036 or lrr:N134_07020

6. AS, EC 6.3.5.4
   H2O + ATP + L-Aspartate + L-Glutamine → PPi + AMP + L-Glutamate + 2 H+ + L-Asparagine  (cytosol)
   Genes: lre:Lreu_1938

7. ASNN, EC 3.5.1.1, 3.5.1.38
   L-Asparagine + H2O → NH3 + L-Aspartate  (cytosol)
   Genes: lcr:LCRIS_01711 or lec:LGMK_02530

8. Aspartate Racemase, EC 5.1.1.13
   L-Aspartate ⇌ D-Aspartate  (cytosol)
   Genes: lru:HMPREF0538_21486

9. ARGSS, EC 6.3.4.5
   Citrulline + ATP + L-Aspartate → L-Argininosuccinate + PPi + AMP + 2 H+  (cytosol)
   Genes: lru:HMPREF0538_21985

10. 2-(Nomega-L-arginino)succinate arginine-lyase (fumarate-forming), EC 4.3.2.1
   L-Argininosuccinate ⇌ L-Arginine + Fumarate  (cytosol)
   Genes: lru:HMPREF0538_21986

11. L-Aspartate:ammonia ligase (AMP-forming), EC 6.3.1.1, 6.3.5.4
   ATP + NH3 + L-Aspartate → PPi + AMP + 2 H+ + L-Asparagine  (cytosol)
   Genes: lre:Lreu_1885

12. Succinate-Semialdehyde Dehydrogenase (Nad(P)+), EC 1.2.1.16, 1.2.1.79
   4-Oxobutanoate + H2O + NADP ⇌ NADPH + Succinate + 2 H+  (cytosol)
   Genes: lor:AYI71_09195

13. Succinate-semialdehyde dehydrogenase, EC 1.2.1.16, 1.2.1.24
   H2O + NAD + 4-Oxobutanoate ⇌ NADH + Succinate + 2 H+  (cytosol)
   Genes: lor:AYI71_09195

Genes: barb:AOA66_0838, lcr:LCRIS_01711, lec:LGMK_02530, haxi:HAALTHF_04080n, lrt:LRI_1037, lrt:LRI_1036, lrr:N134_07020, lru:HMPREF0538_21486, lru:HMPREF0538_21985, lre:Lreu_1885, lor:AYI71_15200, lor:AYI71_09195, lre:Lreu_1938, lre:Lreu_1202, lre:Lreu_0199, lru:HMPREF0538_21986